One subsystem of Lactobacillus backii strain TMW 1.1989 (Tjmoutinho/Lactobacillus), a genome-scale metabolic model of Loigolactobacillus backii: 13 reactions and 15 genes.
The model file names no subsystems; reactions are grouped by the subsystem or pathway that their identifiers have in BiGG, VMH, KEGG or MetaCyc, so a group may be only a fragment of its pathway.

- Neu5Ac <=> Pyruvate + N-Acetyl-D-mannosamine in the cytosol. N-Acetylneuraminate pyruvate-lyase (N-acetyl-D-mannosamine-forming) (EC 2.7.1.59, 4.1.3.3, 4.2.1.66), encoded by 375175_._20_._peg_._968 or 375175_._20_._peg_._968.
- ATP + N-Acetyl-D-mannosamine <=> ADP + H+ + N-Acetylmannosamine 6-phosphate in the cytosol. ATP:N-acyl-D-mannosamine 6-phosphotransferase (EC 2.7.1.60), encoded by 375175_._20_._peg_._967.
- N-Acetyl-D-glucosamine 6-phosphate <=> N-Acetylmannosamine 6-phosphate in the cytosol. N-Acetyl-D-glucosamine 6-phosphate 2-epimerase (EC 5.1.3.9), encoded by 375175_._20_._peg_._734 or 375175_._20_._peg_._969.
- H2O + N-Acetyl-D-glucosamine 6-phosphate <=> Acetate + D-Glucosamine phosphate in the cytosol. N-Acetyl-D-glucosamine-6-phosphate amidohydrolase (EC 3.5.1.25), encoded by 375175_._20_._peg_._42.
- H2O + D-Glucosamine phosphate => NH3 + D-fructose-6-phosphate in the cytosol. D-glucosamine-6-phosphate aminohydrolase (ketol isomerizing) (EC 3.5.99.6), encoded by 375175_._20_._peg_._223.
- D-Glucosamine1-phosphate <=> D-Glucosamine phosphate in the cytosol. D-Glucosamine 1-phosphate 1,6-phosphomutase (EC 5.4.2.10), encoded by 375175_._20_._peg_._2291 or 375175_._20_._peg_._2332.
- NADP + UDP-MurNAc <=> NADPH + H+ + UDP-N-acetylglucosamine enolpyruvate in the cytosol. UDP-N-acetylmuramate:NADP+ oxidoreductase (EC 1.1.1.158, 1.3.1.98), encoded by 375175_._20_._peg_._2300.
- UDP-N-acetylglucosamine + Phosphoenolpyruvate <=> Phosphate + UDP-N-acetylglucosamine enolpyruvate in the cytosol. Phosphoenolpyruvate:UDP-N-acetyl-D-glucosamine 1-carboxyvinyl-transferase (EC 2.5.1.7), encoded by 375175_._20_._peg_._1200 or 375175_._20_._peg_._2212.
- Acetyl-CoA + D-Glucosamine1-phosphate => CoA + H+ + N-Acetyl-D-glucosamine1-phosphate in the cytosol. Acetyl-CoA:D-glucosamine-1-phosphate N-acetyltransferase (EC 2.3.1.157), encoded by 375175_._20_._peg_._1190 and 375175_._20_._peg_._1190.
- UTP + N-Acetyl-D-glucosamine1-phosphate <=> PPi + UDP-N-acetylglucosamine in the cytosol. UTP:N-acetyl-alpha-D-glucosamine-1-phosphate uridylyltransferase (EC 2.7.7.23), encoded by 375175_._20_._peg_._1190 and 375175_._20_._peg_._1190.
- UDP-N-acetylglucosamine <=> UDP-N-acetyl-D-galactosamine in the cytosol. UDP-N-acetyl-D-glucosamine 4-epimerase (EC 5.1.3.2, 5.1.3.7), encoded by 375175_._20_._peg_._1095 or 375175_._20_._peg_._1421.
- UDP-N-acetylglucosamine => UDP-N-acetyl-D-mannosamine in the cytosol. UDP-N-acetyl-D-glucosamine 2-epimerase (EC 5.1.3.14), no gene assigned.
- ATP + D-Galacturonate <=> ADP + H+ + D-Galacturonate 1-phosphate in the cytosol. ATP:D-galacturonate 1-phosphotransferase (EC 2.7.1.44), encoded by 375175_._20_._peg_._1683.

Genes: 375175_._20_._peg_._968, 375175_._20_._peg_._1095, 375175_._20_._peg_._1421, 375175_._20_._peg_._42, 375175_._20_._peg_._967, 375175_._20_._peg_._223, 375175_._20_._peg_._734, 375175_._20_._peg_._969, 375175_._20_._peg_._2300, 375175_._20_._peg_._1200, 375175_._20_._peg_._2212, 375175_._20_._peg_._1190, 375175_._20_._peg_._1683, 375175_._20_._peg_._2291, 375175_._20_._peg_._2332

Subsystem: Amino sugar and nucleotide sugar metabolism